One subsystem of filtered-Reactions.tbl (DriesClose/Validation-PaRMMoSaHN), a genome-scale metabolic model of an organism or community that the file does not name: 3 reactions.

1. Acetate:CoA ligase (AMP-forming), EC 6.2.1.1
   ATP + CoA + Acetate => PPi + H+ + AMP + Acetyl-CoA  (cytosol)

2. ATP:acetate adenylyltransferase, EC 6.2.1.1
   ATP + Acetate => PPi + Acetyl adenylate  (cytosol)

3. acetyl adenylate:CoA acetyltransferase, EC 6.2.1.1
   CoA + Acetyl adenylate => H+ + AMP + Acetyl-CoA  (cytosol)

Subsystem: lupulone and humulone biosynthesis